Base excision repair - Chlamydia trachomatis L1/115
KEGG pathway ctlj03410
Organism: Chlamydia trachomatis L1/115 (Prokaryotes > Bacteria > Chlamydiota > Chlamydia)
The steps and any description are KEGG's general ones. This genome's genes are matched to them by orthology.
Class: Genetic Information Processing > Replication and repair

Base excision repair (BER) is the predominant DNA damage repair pathway for the processing of small base lesions, derived from oxidation and alkylation damages. BER is normally defined as DNA repair initiated by lesion-specific DNA glycosylases and completed by either of the two sub-pathways: short-patch BER where only one nucleotide is replaced and long-patch BER where 2-13 nucleotides are replaced. Each sub-pathway of BER relies on the formation of protein complexes that assemble at the site of the DNA lesion and facilitate repair in a coordinated fashion. This process of complex formation appears to provide an increase in specificity and efficiency to the BER pathway, thereby facilitating the maintenance of genome integrity by preventing the accumulation of highly toxic repair intermediates.

Genes
  L1115_00737: endonuclease III [K10773; EC 3.2.2.-, 4.2.99.18]
  L1115_00638: uracil-DNA glycosylase [K03648; EC 3.2.2.27]
  L1115_00108: adenine DNA glycosylase [K03575; EC 3.2.2.31]
  L1115_00656: endonuclease IV [K01151; EC 3.1.21.2]
  L1115_00467: ssDNA exonuclease RecJ [K07462; EC 3.1.-.-]
  L1115_00150: NAD-dependent DNA ligase LigA [K01972; EC 6.5.1.2]
